Cyanoamino acid metabolism - Halomonas sp. KO116
KEGG pathway hak00460
Organism: Halomonas sp. KO116 (Prokaryotes > Bacteria > other Gammaproteobacteria > Halomonas)
Derived from the reference map by orthology, which does not show that the pathway is active here.
Class: Metabolism > Metabolism of other amino acids

## Reactions
- L-Asparagine => L-Aspartate. L-Asparagine + H2O <=> L-Aspartate + Ammonia (R00485, EC 3.5.1.1). Catalysed by L-asparaginase: KO116_00613, KO116_02047.
- 3-Cyano-L-alanine => gamma-Glutamyl-beta-cyanoalanine. 3-Cyano-L-alanine + L-Glutamate <=> gamma-Glutamyl-beta-cyanoalanine + H2O (R03970, EC 2.3.2.2). Catalysed by gamma-glutamyltranspeptidase / glutathione hydrolase: KO116_02035, KO116_03347.
- 3-Aminopropiononitrile => gamma-Glutamyl-beta-aminopropiononitrile. 3-Aminopropiononitrile + L-Glutamate <=> gamma-Glutamyl-beta-aminopropiononitrile + H2O (R03971, EC 2.3.2.2). Catalysed by gamma-glutamyltranspeptidase / glutathione hydrolase: KO116_02035, KO116_03347.
- Glycine <=> L-Serine. 5,10-Methylenetetrahydrofolate + Glycine + H2O <=> Tetrahydrofolate + L-Serine (R00945, EC 2.1.2.1). Catalysed by glycine hydroxymethyltransferase: KO116_00417, KO116_00438, KO116_00537, KO116_03004.
